A KEGG organism pathway
Organism: Salmonella enterica subsp. enterica serovar Dublin (Prokaryotes > Bacteria > Enterobacteria > Salmonella)
Derived from the reference map by orthology, which does not show that the pathway is active here.

## Reaction sequence 1
1. Sulfate <=> Adenylyl sulfate. ATP + Sulfate <=> Diphosphate + Adenylyl sulfate (R00529, EC 2.7.7.4). Catalysed by sulfate adenylyltransferase subunit 1: SeD_A3244; sulfate adenylyltransferase subunit 2: cysD (SeD_A3245).
2. Adenylyl sulfate => 3'-Phosphoadenylyl sulfate. ATP + Adenylyl sulfate <=> ADP + 3'-Phosphoadenylyl sulfate (R00509, EC 2.7.1.25). Catalysed by adenylylsulfate kinase: cysC (SeD_A3243).
3. 3'-Phosphoadenylyl sulfate => Sulfite. Thioredoxin + 3'-Phosphoadenylyl sulfate <=> Thioredoxin disulfide + Sulfite + Adenosine 3',5'-bisphosphate (R02021, EC 1.8.4.8). Catalysed by phosphoadenosine phosphosulfate reductase: cysH (SeD_A3258).
4. Sulfite <=> Hydrogen sulfide. Hydrogen sulfide + 3 NADP+ + 3 H2O <=> Sulfite + 3 NADPH + 3 H+ (R00858, EC 1.8.1.2). Catalysed by sulfite reductase (NADPH) flavoprotein alpha-component: SeD_A3260; sulfite reductase (NADPH) hemoprotein beta-component: cysI (SeD_A3259); anaerobic sulfite reductase subunit C: asrC (SeD_A2925); anaerobic sulfite reductase subunit A: asrA (SeD_A2923); anaerobic sulfite reductase subunit B: asrB (SeD_A2924).

## Reaction sequence 2
1. L-Serine => O-Acetyl-L-serine. L-Serine + Acetyl-CoA <=> O-Acetyl-L-serine + CoA (R00586, EC 2.3.1.30). Catalysed by serine O-acetyltransferase: cysE (SeD_A4085).
2. O-Acetyl-L-serine + Hydrogen sulfide => L-Cysteine. O-Acetyl-L-serine + Hydrogen sulfide <=> L-Cysteine + Acetate (R00897, EC 2.5.1.47). Catalysed by cysteine synthase: SeD_A0501, cysK (SeD_A2795).

## Further reactions
* 3'-Phosphoadenylyl sulfate => Adenylyl sulfate. 3'-Phosphoadenylyl sulfate + H2O <=> Adenylyl sulfate + Orthophosphate (R00508, EC 3.1.3.7). Catalysed by 3'(2'), 5'-bisphosphate nucleotidase: cysQ (SeD_A4802).
* Sulfite <=> Hydrogen sulfide. Sulfite + 3 NADH + 3 H+ <=> Hydrogen sulfide + 3 NAD+ + 3 H2O (R10146). Catalysed by anaerobic sulfite reductase subunit C: asrC; anaerobic sulfite reductase subunit A: asrA; anaerobic sulfite reductase subunit B: asrB.
* O-Succinyl-L-homoserine + Hydrogen sulfide => Succinate + L-Homocysteine. O-Succinyl-L-homoserine + Hydrogen sulfide <=> L-Homocysteine + Succinate (R01288, EC 2.5.1.48). Catalysed by cystathionine gamma-synthase: metB (SeD_A4501).
* Dimethyl sulfoxide => Dimethyl sulfide. Dimethyl sulfide + Menaquinone + H2O <=> Dimethyl sulfoxide + Menaquinol (R09501, EC 1.8.5.3). Catalysed by anaerobic dimethyl sulfoxide reductase subunit A: SeD_A1029, SeD_A4700; anaerobic dimethyl sulfoxide reductase subunit B: dmsB_1 (SeD_A1030), dmsB_1 (SeD_A1842), dmsB (SeD_A4701); anaerobic dimethyl sulfoxide reductase subunit C: dmsC1 (SeD_A1031), dmsC (SeD_A4702).
* Thiosulfate => Sulfite. Thiosulfate + Cyanide ion <=> Sulfite + Thiocyanate (R01931, EC 2.8.1.1). Catalysed by thiosulfate/3-mercaptopyruvate sulfurtransferase: SeD_A2904; thiosulfate sulfurtransferase: SeD_A3895; thiosulfate sulfurtransferase: SeD_A1646.
* Thiosulfate <=> Hydrogen sulfide + Sulfite. Thiosulfate + Menaquinol <=> Sulfite + Hydrogen sulfide + Menaquinone (R10149, EC 1.8.5.5). Catalysed by thiosulfate reductase / polysulfide reductase chain A: phsA (SeD_A2401); thiosulfate reductase electron transport protein: SeD_A2400; thiosulfate reductase cytochrome b subunit: SeD_A2399.
* Tetrathionate => Thiosulfate. Tetrathionate + 2 e- <=> 2 Thiosulfate (R10150). Catalysed by tetrathionate reductase subunit A: SeD_A1959; tetrathionate reductase subunit B: SeD_A1957; tetrathionate reductase subunit C: SeD_A1958.
* L-Homoserine => O-Succinyl-L-homoserine. Succinyl-CoA + L-Homoserine <=> CoA + O-Succinyl-L-homoserine (R01777, EC 2.3.1.46). Catalysed by homoserine O-succinyltransferase/O-acetyltransferase: metA (SeD_A4591).

## Other genes on the map
* cysA (SeD_A2807): sulfate/thiosulfate ABC transporter, ATP-binding protein [K02045; EC 7.3.2.3]
* cysT (SeD_A2809): sulfate/thiosulfate transport system permease protein [K02046]
* cysW (SeD_A2808): sulfate/thiosulfate transport system permease protein [K02047]
* cysP (SeD_A2810): sulfate/thiosulfate transport system substrate-binding protein [K02048]
* SeD_A4461: sulfate/thiosulfate transport system substrate-binding protein [K23163]

The pathway described above: Sulfur metabolism - Salmonella enterica subsp. enterica serovar Dublin
KEGG pathway sed00920
Class: Metabolism > Energy metabolism

## Modules complete in this genome
* Cysteine biosynthesis, serine => cysteine (M00021)
* Assimilatory sulfate reduction, sulfate => H2S (M00176)
